One subsystem of AGORA2 Escherichia coli 174900, a genome-scale metabolic model of Escherichia coli 174900, version 2.01: 3 reactions and 5 genes.

reaction | equation | compartment | EC | gene rule | PMID
3alpha,7alpha,24-trihydroxy-5beta-cholestanoyl-CoA oxidoreductase (NAD) | 25(S)-trihydroxycoprostanoyl-CoA + NAD+ ⇌ 3a,7a-Dihydroxy-5b-24-oxocholestanoyl-CoA + H+ + NADH | cytosol | - | EC174900_RS13940 or EC174900_RS22050 | -
11-Deoxycorticosterone ketol-isomerase | 11-deoxycorticosterone ⇌ 20-Hydroxy-3-oxopregn-4-en-21-al | cytosol | - | WP_000724149.1 or EC174900_RS16435 | -
20Alpha-Hydroxycholesterol, Hydrogen-Donor:Oxygen Oxidoreductase (17-Alpha-Hydroxylating) | 20-hydroxycholesterol + H+ + NADPH + O2 → 17Alpha,20Alpha-Dihydroxycholesterol + H2O + NADP+ | cytosol | 1.14.99.9 | WP_000105636.1 | -

Subsystem: Steroid metabolism